A KEGG organism pathway
Organism: Leisingera sp. NJS204 (Prokaryotes > Bacteria > Alphaproteobacteria > Leisingera) (part 1 of 2)
The steps and any description are KEGG's general ones. This genome's genes are matched to them by orthology.

Reaction sequence 1:
Step 1: Cob(II)yrinate a,c diamide => Adenosyl cobyrinate a,c diamide. 2 ATP + 2 Cob(II)yrinate a,c diamide + [Reduced NADPH---hemoprotein reductase] <=> 2 Triphosphate + 2 Adenosyl cobyrinate a,c diamide + [Oxidized NADPH---hemoprotein reductase] (R12184, EC 2.5.1.17). Catalysed by cob(I)alamin adenosyltransferase: ETW24_00885; cob(I)alamin adenosyltransferase: cobO (ETW24_14070).
Step 2: Adenosyl cobyrinate a,c diamide => Adenosyl cobyrinate hexaamide. Adenosyl cobyrinate a,c diamide + 4 L-Glutamine + 4 ATP + 4 H2O <=> Adenosyl cobyrinate hexaamide + 4 L-Glutamate + 4 Orthophosphate + 4 ADP (R05225, EC 6.3.5.10). Catalysed by adenosylcobyric acid synthase: ETW24_06555.
Step 3: Adenosyl cobyrinate hexaamide => Adenosyl cobinamide. ATP + Adenosyl cobyrinate hexaamide + (R)-1-Aminopropan-2-ol <=> ADP + Orthophosphate + Adenosyl cobinamide (R07302, EC 6.3.1.10). Catalysed by cobalamin biosynthesis protein CobC: ETW24_00645; adenosylcobinamide-phosphate synthase: ETW24_00640.
Step 4: Adenosyl cobinamide => Adenosyl cobinamide phosphate. Adenosyl cobinamide + ATP <=> Adenosyl cobinamide phosphate + ADP (R05221, EC 2.7.1.156). Catalysed by adenosylcobinamide kinase / adenosylcobinamide-phosphate guanylyltransferase: cobU (ETW24_01945). Alternatively: Adenosyl cobinamide + GTP <=> Adenosyl cobinamide phosphate + GDP (R06558, EC 2.7.1.156). Catalysed by adenosylcobinamide kinase / adenosylcobinamide-phosphate guanylyltransferase: cobU.
  Alternative to steps 3-4: Adenosyl cobyrinate hexaamide => Adenosyl cobinamide phosphate. Adenosyl cobyrinate hexaamide + D-1-Aminopropan-2-ol O-phosphate + ATP <=> Adenosyl cobinamide phosphate + ADP + Orthophosphate (R06529, EC 6.3.1.10). Catalysed by cobalamin biosynthesis protein CobC: ETW24_00645; adenosylcobinamide-phosphate synthase: ETW24_00640.
Step 5: Adenosyl cobinamide phosphate => Adenosine-GDP-cobinamide. Adenosyl cobinamide phosphate + GTP <=> Adenosine-GDP-cobinamide + Diphosphate (R05222, EC 2.7.7.62). Catalysed by adenosylcobinamide kinase / adenosylcobinamide-phosphate guanylyltransferase: cobU.
Step 6: New starting compound: Dimethylbenzimidazole => N1-(5-Phospho-alpha-D-ribosyl)-5,6-dimethylbenzimidazole. Nicotinate D-ribonucleotide + Dimethylbenzimidazole <=> Nicotinate + N1-(5-Phospho-alpha-D-ribosyl)-5,6-dimethylbenzimidazole + H+ (R04148, EC 2.4.2.21). Catalysed by nicotinate-nucleotide--dimethylbenzimidazole phosphoribosyltransferase: cobT (ETW24_13550).
Step 7: N1-(5-Phospho-alpha-D-ribosyl)-5,6-dimethylbenzimidazole => alpha-Ribazole. N1-(5-Phospho-alpha-D-ribosyl)-5,6-dimethylbenzimidazole + H2O <=> alpha-Ribazole + Orthophosphate (R04594, EC 3.1.3.73). Catalysed by alpha-ribazole phosphatase: ETW24_01940.
Step 8: Adenosine-GDP-cobinamide + alpha-Ribazole => Cobamide coenzyme. Cobamide coenzyme + GMP <=> Adenosine-GDP-cobinamide + alpha-Ribazole (R05223, EC 2.7.8.26). Catalysed by adenosylcobinamide-GDP ribazoletransferase: cobS (ETW24_13555).

Reaction sequence 2:
Step 1: Malonyl-[acyl-carrier protein] => Malonyl-[acp] methyl ester. S-Adenosyl-L-methionine + Malonyl-[acyl-carrier protein] <=> S-Adenosyl-L-homocysteine + Malonyl-[acp] methyl ester (R09543, EC 2.1.1.197). Catalysed by malonyl-CoA O-methyltransferase: bioC (ETW24_13420).
Step 2: Malonyl-[acp] methyl ester => 3-Ketoglutaryl-[acp] methyl ester. Malonyl-[acp] methyl ester + Malonyl-[acyl-carrier protein] <=> 3-Ketoglutaryl-[acp] methyl ester + CO2 + Acyl-carrier protein (R10115, EC 2.3.1.179, 2.3.1.41). Catalysed by 3-oxoacyl-[acyl-carrier-protein] synthase I: ETW24_16160; 3-oxoacyl-[acyl-carrier-protein] synthase II: fabF (ETW24_10565).
Step 3: 3-Ketoglutaryl-[acp] methyl ester => 3-Hydroxyglutaryl-[acp] methyl ester. 3-Ketoglutaryl-[acp] methyl ester + NADPH + H+ <=> 3-Hydroxyglutaryl-[acp] methyl ester + NADP+ (R10116, EC 1.1.1.100). Catalysed by 3-oxoacyl-[acyl-carrier protein] reductase: fabG (ETW24_10590), ETW24_12625, ETW24_18465.
Step 4: 3-Hydroxyglutaryl-[acp] methyl ester => Enoylglutaryl-[acp] methyl ester. 3-Hydroxyglutaryl-[acp] methyl ester <=> Enoylglutaryl-[acp] methyl ester + H2O (R10117, EC 4.2.1.59). Catalysed by 3-hydroxyacyl-[acyl-carrier-protein] dehydratase: fabZ (ETW24_08920).
Step 5: Enoylglutaryl-[acp] methyl ester => Glutaryl-[acp] methyl ester. Enoylglutaryl-[acp] methyl ester + NADPH + H+ <=> Glutaryl-[acp] methyl ester + NADP+ (R10118, EC 1.3.1.10). Catalysed by enoyl-[acyl-carrier protein] reductase I: fabI (ETW24_10055), ETW24_16165.
Step 6: Glutaryl-[acp] methyl ester => 3-Ketopimeloyl-[acp] methyl ester. Glutaryl-[acp] methyl ester + Malonyl-[acyl-carrier protein] <=> 3-Ketopimeloyl-[acp] methyl ester + CO2 + Acyl-carrier protein (R10119, EC 2.3.1.179, 2.3.1.41). Catalysed by 3-oxoacyl-[acyl-carrier-protein] synthase I: ETW24_16160; 3-oxoacyl-[acyl-carrier-protein] synthase II: fabF.
Step 7: 3-Ketopimeloyl-[acp] methyl ester => 3-Hydroxypimeloyl-[acp] methyl ester. 3-Ketopimeloyl-[acp] methyl ester + NADPH + H+ <=> 3-Hydroxypimeloyl-[acp] methyl ester + NADP+ (R10120, EC 1.1.1.100). Catalysed by 3-oxoacyl-[acyl-carrier protein] reductase: fabG, ETW24_12625, ETW24_18465.
Step 8: 3-Hydroxypimeloyl-[acp] methyl ester => Enoylpimeloyl-[acp] methyl ester. 3-Hydroxypimeloyl-[acp] methyl ester <=> Enoylpimeloyl-[acp] methyl ester + H2O (R10121, EC 4.2.1.59). Catalysed by 3-hydroxyacyl-[acyl-carrier-protein] dehydratase: fabZ.
Step 9: Enoylpimeloyl-[acp] methyl ester => Pimeloyl-[acyl-carrier protein] methyl ester. Enoylpimeloyl-[acp] methyl ester + NADPH + H+ <=> Pimeloyl-[acyl-carrier protein] methyl ester + NADP+ (R10122, EC 1.3.1.10). Catalysed by enoyl-[acyl-carrier protein] reductase I: fabI, ETW24_16165.
Step 10: Pimeloyl-[acyl-carrier protein] methyl ester => Pimeloyl-[acyl-carrier protein]. Pimeloyl-[acyl-carrier protein] methyl ester + H2O <=> Pimeloyl-[acyl-carrier protein] + Methanol (R09725, EC 3.1.1.85). Catalysed by pimeloyl-[acyl-carrier protein] methyl ester esterase: ETW24_13425.

Reaction sequence 3:
Step 1: UMP <=> UDP. ATP + UMP <=> ADP + UDP (R00158, EC 2.7.4.22). Catalysed by uridylate kinase: ETW24_08880.
Step 2: UDP <=> UTP. ATP + UDP <=> ADP + UTP (R00156, EC 2.7.4.6). Catalysed by nucleoside-diphosphate kinase: ETW24_11400.
Step 3: UTP => CTP. ATP + UTP + Ammonia <=> ADP + Orthophosphate + CTP (R00571, EC 6.3.4.2). Catalysed by CTP synthase: ETW24_06650. Alternatively: ATP + UTP + L-Glutamine + H2O <=> ADP + Orthophosphate + CTP + L-Glutamate (R00573, EC 6.3.4.2). Catalysed by CTP synthase: ETW24_06650.
Step 4: CTP <=> CDP. ATP + CDP <=> ADP + CTP (R00570, EC 2.7.4.6). Catalysed by nucleoside-diphosphate kinase: ETW24_11400.

Reaction sequence 4:
Step 1: L-Aspartate => Iminoaspartate. L-Aspartate + Oxygen <=> Iminoaspartate + Hydrogen peroxide (R00481, EC 1.4.3.16). Catalysed by L-aspartate oxidase: ETW24_16400.
Step 2: Iminoaspartate => Quinolinate. Quinolinate + 2 H2O + Orthophosphate <=> Iminoaspartate + Glycerone phosphate (R04292, EC 2.5.1.72). Catalysed by quinolinate synthase: nadA (ETW24_16395).
Step 3: Quinolinate => Nicotinate D-ribonucleotide. Nicotinate D-ribonucleotide + Diphosphate + CO2 <=> Quinolinate + 5-Phospho-alpha-D-ribose 1-diphosphate (R03348, EC 2.4.2.19). Catalysed by nicotinate-nucleotide pyrophosphorylase (carboxylating): nadC (ETW24_16405).
Step 4: Nicotinate D-ribonucleotide => Deamino-NAD+. ATP + Nicotinate D-ribonucleotide <=> Diphosphate + Deamino-NAD+ (R03005, EC 2.7.7.18). Catalysed by nicotinate-nucleotide adenylyltransferase: ETW24_02150.
Step 5: Deamino-NAD+ => NAD+. ATP + Deamino-NAD+ + Ammonia <=> AMP + Diphosphate + NAD+ (R00189, EC 6.3.1.5). Catalysed by NAD+ synthase: ETW24_02045.

Reaction sequence 5:
Step 1: Pantothenate => D-4'-Phosphopantothenate. ATP + Pantothenate <=> ADP + D-4'-Phosphopantothenate (R03018, EC 2.7.1.33). Catalysed by type III pantothenate kinase: ETW24_12680.
Step 2: D-4'-Phosphopantothenate => (R)-4'-Phosphopantothenoyl-L-cysteine. CTP + D-4'-Phosphopantothenate + L-Cysteine <=> CMP + Diphosphate + (R)-4'-Phosphopantothenoyl-L-cysteine (R04231, EC 6.3.2.5). Catalysed by phosphopantothenoylcysteine decarboxylase / phosphopantothenate---cysteine ligase: coaBC (ETW24_01960).
Step 3: (R)-4'-Phosphopantothenoyl-L-cysteine => Pantetheine 4'-phosphate. (R)-4'-Phosphopantothenoyl-L-cysteine <=> Pantetheine 4'-phosphate + CO2 (R03269, EC 4.1.1.36). Catalysed by phosphopantothenoylcysteine decarboxylase / phosphopantothenate---cysteine ligase: coaBC.
Step 4: Pantetheine 4'-phosphate => Dephospho-CoA. ATP + Pantetheine 4'-phosphate <=> Diphosphate + Dephospho-CoA (R03035, EC 2.7.7.3). Catalysed by pantetheine-phosphate adenylyltransferase: ETW24_10260.
Step 5: Dephospho-CoA => CoA. ATP + Dephospho-CoA <=> ADP + CoA (R00130, EC 2.7.1.24). Catalysed by dephospho-CoA kinase: ETW24_19980.

Reaction sequence 6:
Step 1: Pimeloyl-[acyl-carrier protein] => 8-Amino-7-oxononanoate. Pimeloyl-[acyl-carrier protein] + L-Alanine <=> 8-Amino-7-oxononanoate + Acyl-carrier protein + CO2 (R10124, EC 2.3.1.47). Catalysed by 8-amino-7-oxononanoate synthase: ETW24_13440.
Step 2: New starting compound: Pimeloyl-CoA => 8-Amino-7-oxononanoate. Pimeloyl-CoA + L-Alanine <=> 8-Amino-7-oxononanoate + CoA + CO2 (R03210, EC 2.3.1.47). Catalysed by 8-amino-7-oxononanoate synthase: ETW24_13440.
Step 3: 8-Amino-7-oxononanoate => 7,8-Diaminononanoate. S-Adenosyl-L-methionine + 8-Amino-7-oxononanoate <=> S-Adenosyl-4-methylthio-2-oxobutanoate + 7,8-Diaminononanoate (R03231, EC 2.6.1.62). Catalysed by adenosylmethionine---8-amino-7-oxononanoate aminotransferase: bioA (ETW24_13430).
Step 4: 7,8-Diaminononanoate => Dethiobiotin. ATP + 7,8-Diaminononanoate + CO2 <=> ADP + Orthophosphate + Dethiobiotin (R03182, EC 6.3.3.3). Catalysed by dethiobiotin synthetase: bioD (ETW24_13435).
Step 5: Dethiobiotin => Biotin. Dethiobiotin + Sulfur donor + 2 S-Adenosyl-L-methionine + 2 e- + 2 H+ <=> Biotin + 2 L-Methionine + 2 5'-Deoxyadenosine (R01078, EC 2.8.1.6). Catalysed by biotin synthase: bioB (ETW24_13445).

Reaction sequence 7:
Step 1: GTP => (8S)-3',8-Cyclo-7,8-dihydroguanosine 5'-triphosphate. GTP + S-Adenosyl-L-methionine + Reduced acceptor <=> (8S)-3',8-Cyclo-7,8-dihydroguanosine 5'-triphosphate + 5'-Deoxyadenosine + L-Methionine + Acceptor (R09394, EC 4.1.99.22). Catalysed by GTP 3',8-cyclase: moaA (ETW24_12885).
Step 2: (8S)-3',8-Cyclo-7,8-dihydroguanosine 5'-triphosphate => Precursor Z. (8S)-3',8-Cyclo-7,8-dihydroguanosine 5'-triphosphate + H2O <=> Precursor Z + Diphosphate (R11372, EC 4.6.1.17). Catalysed by cyclic pyranopterin monophosphate synthase: moaC (ETW24_10110).
Step 3: Precursor Z => Molybdopterin. Precursor Z + 2 Thiocarboxy-[sulfur-carrier protein] <=> Molybdopterin + 2 Sulfur-carrier protein (R09395, EC 2.8.1.12). Catalysed by molybdopterin synthase catalytic subunit: ETW24_03705.
Step 4: Molybdopterin => Adenylated molybdopterin. ATP + Molybdopterin <=> Diphosphate + Adenylated molybdopterin (R09726, EC 2.7.7.75). Catalysed by molybdopterin adenylyltransferase: moaB (ETW24_03815).
Step 5: Adenylated molybdopterin => Molybdoenzyme molybdenum cofactor. Adenylated molybdopterin + Molybdate <=> Molybdoenzyme molybdenum cofactor + AMP + H2O (R09735, EC 2.10.1.1). Catalysed by molybdopterin molybdotransferase: ETW24_03900, ETW24_10115.

Reaction sequence 8:
Step 1: IMP => N6-(1,2-Dicarboxyethyl)-AMP. GTP + IMP + L-Aspartate <=> GDP + Orthophosphate + N6-(1,2-Dicarboxyethyl)-AMP (R01135, EC 6.3.4.4). Catalysed by adenylosuccinate synthase: ETW24_06675.
Step 2: N6-(1,2-Dicarboxyethyl)-AMP => AMP. N6-(1,2-Dicarboxyethyl)-AMP <=> Fumarate + AMP (R01083, EC 4.3.2.2). Catalysed by adenylosuccinate lyase: ETW24_10745.
Step 3: AMP => ADP. ATP + AMP <=> 2 ADP (R00127, EC 2.7.4.3). Catalysed by adenylate kinase: ETW24_08760, ETW24_17305.
Step 4: ADP => ATP. ATP + NDP <=> ADP + Nucleoside triphosphate (R00331, EC 2.7.4.6). Catalysed by nucleoside-diphosphate kinase: ETW24_11400.

Reaction sequence 9:
Step 1: Tetrahydrofolate => 5,10-Methylenetetrahydrofolate. 5,10-Methylenetetrahydrofolate + Glycine + H2O <=> Tetrahydrofolate + L-Serine (R00945, EC 2.1.2.1). Catalysed by glycine hydroxymethyltransferase: ETW24_08135, ETW24_17875.
Step 2: 5,10-Methylenetetrahydrofolate <=> 5,10-Methenyltetrahydrofolate. 5,10-Methylenetetrahydrofolate + NADP+ <=> 5,10-Methenyltetrahydrofolate + NADPH (R01220, EC 1.5.1.5). Catalysed by methylenetetrahydrofolate dehydrogenase (NADP+) / methenyltetrahydrofolate cyclohydrolase: folD (ETW24_14670), folD (ETW24_17935).
Step 3: 5,10-Methenyltetrahydrofolate <=> 10-Formyltetrahydrofolate. 5,10-Methenyltetrahydrofolate + H2O <=> 10-Formyltetrahydrofolate + H+ (R01655, EC 3.5.4.9). Catalysed by methylenetetrahydrofolate dehydrogenase (NADP+) / methenyltetrahydrofolate cyclohydrolase: folD.
Step 4: 10-Formyltetrahydrofolate => Tetrahydrofolate. Tetrahydrofolate + Formate + ATP <=> ADP + Orthophosphate + 10-Formyltetrahydrofolate (R00943, EC 6.3.4.3). Catalysed by formate--tetrahydrofolate ligase: ETW24_14680, ETW24_17945.

Reaction sequence 10:
Step 1: Octanoyl-[acp] => [Lipoyl-carrier protein E2]-N6-octanoyl-L-lysine. Octanoyl-[acp] + Lipoyl-carrier protein E2 <=> [Lipoyl-carrier protein E2]-N6-octanoyl-L-lysine + Acyl-carrier protein (R12427, EC 2.3.1.181). Catalysed by lipoyl(octanoyl) transferase: lipB (ETW24_14290).
Step 2: [Lipoyl-carrier protein E2]-N6-octanoyl-L-lysine => Enzyme N6-(dihydrolipoyl)lysine. [Lipoyl-carrier protein E2]-N6-octanoyl-L-lysine + [Fe-S] cluster scaffold protein carrying a [4Fe-4S]2+ cluster + 2 S-Adenosyl-L-methionine + 2 Reduced [2Fe-2S] ferredoxin + 8 H+ <=> Enzyme N6-(dihydrolipoyl)lysine + [Fe-S] cluster scaffold protein + 2 Hydrogen sulfide + 4 Fe2+ + 2 L-Methionine + 2 5'-Deoxyadenosine + 2 Oxidized [2Fe-2S] ferredoxin (R12423, EC 2.8.1.8). Catalysed by lipoyl synthase: lipA (ETW24_09120), lipA (ETW24_15535).
Step 3: From the substrate of step 1: Octanoyl-[acp] => [Glycine cleavage system H]-N6-octanoyl-L-lysine. Octanoyl-[acp] + Glycine cleavage system H <=> [Glycine cleavage system H]-N6-octanoyl-L-lysine + Acyl-carrier protein (R12428, EC 2.3.1.181). Catalysed by lipoyl(octanoyl) transferase: lipB.
Step 4: [Glycine cleavage system H]-N6-octanoyl-L-lysine => Dihydrolipoylprotein. [Glycine cleavage system H]-N6-octanoyl-L-lysine + [Fe-S] cluster scaffold protein carrying a [4Fe-4S]2+ cluster + 2 S-Adenosyl-L-methionine + 2 Reduced [2Fe-2S] ferredoxin + 8 H+ <=> Dihydrolipoylprotein + [Fe-S] cluster scaffold protein + 2 Hydrogen sulfide + 4 Fe2+ + 2 L-Methionine + 2 5'-Deoxyadenosine + 2 Oxidized [2Fe-2S] ferredoxin (R12424, EC 2.8.1.8). Catalysed by lipoyl synthase: lipA.

Reaction sequence 11:
Step 1: L-Glutamate => gamma-L-Glutamyl-L-cysteine. ATP + L-Glutamate + L-Cysteine <=> ADP + Orthophosphate + gamma-L-Glutamyl-L-cysteine (R00894, EC 6.3.2.2). Catalysed by glutamate---cysteine ligase: ETW24_03740.
Step 2: gamma-L-Glutamyl-L-cysteine => Glutathione. ATP + gamma-L-Glutamyl-L-cysteine + Glycine <=> ADP + Orthophosphate + Glutathione (R00497, EC 6.3.2.3). Catalysed by glutathione synthase: ETW24_01920.

Reaction sequence 12 (genes listed for only part of it):
Step 1: L-Glutamate => L-Glutamyl-tRNA(Glu). tRNA(Glu) + L-Glutamate + ATP <=> L-Glutamyl-tRNA(Glu) + Diphosphate + AMP (R05578, EC 6.1.1.17). Catalysed by glutamyl-tRNA synthetase: ETW24_02065, ETW24_10130.
Step 2: L-Glutamyl-tRNA(Glu) => (S)-4-Amino-5-oxopentanoate. Reaction R04109. No gene is listed for this step.
Step 3: (S)-4-Amino-5-oxopentanoate => 5-Aminolevulinate. 5-Aminolevulinate <=> (S)-4-Amino-5-oxopentanoate (R02272, EC 5.4.3.8). Catalysed by glutamate-1-semialdehyde 2,1-aminomutase: ETW24_04550.
Step 4: 5-Aminolevulinate => Porphobilinogen. 2 5-Aminolevulinate <=> Porphobilinogen + 2 H2O (R00036, EC 4.2.1.24). Catalysed by porphobilinogen synthase: hemB (ETW24_09245).
Step 5: Porphobilinogen => Hydroxymethylbilane. 4 Porphobilinogen + H2O <=> Hydroxymethylbilane + 4 Ammonia (R00084, EC 2.5.1.61). Catalysed by hydroxymethylbilane synthase: ETW24_03625.
Step 6: Hydroxymethylbilane => Uroporphyrinogen III. Hydroxymethylbilane <=> Uroporphyrinogen III + H2O (R03165, EC 4.2.1.75). Catalysed by uroporphyrinogen-III synthase: ETW24_20145.
Step 7: Uroporphyrinogen III => Coproporphyrinogen III. Uroporphyrinogen III <=> Coproporphyrinogen III + 4 CO2 (R03197, EC 4.1.1.37). Catalysed by uroporphyrinogen decarboxylase: ETW24_03630.
Step 8: Coproporphyrinogen III => Protoporphyrinogen IX. Coproporphyrinogen III + Oxygen <=> Protoporphyrinogen IX + 2 CO2 + 2 H2O (R03220, EC 1.3.3.3). Catalysed by coproporphyrinogen III oxidase: ETW24_03540. Alternatively: Coproporphyrinogen III + 2 S-Adenosyl-L-methionine <=> Protoporphyrinogen IX + 2 CO2 + 2 L-Methionine + 2 5'-Deoxyadenosine (R06895, EC 1.3.98.3). Catalysed by oxygen-independent coproporphyrinogen III oxidase: hemN (ETW24_03420), hemN (ETW24_20205).
Step 9: Protoporphyrinogen IX => Protoporphyrin. Protoporphyrinogen IX + 3 Acceptor <=> Protoporphyrin + 3 Reduced acceptor (R12605, EC 1.3.99.-). Catalysed by protoporphyrinogen IX oxidase: ETW24_19965.
Step 10: Protoporphyrin => Heme. Protoporphyrin + Fe2+ <=> Heme + 2 H+ (R00310, EC 4.98.1.1). Catalysed by protoporphyrin/coproporphyrin ferrochelatase: ETW24_19765.

Reaction sequence 13 (genes listed for only part of it):
Step 1: Uroporphyrinogen III => Precorrin 2. 2 S-Adenosyl-L-methionine + Uroporphyrinogen III <=> 2 S-Adenosyl-L-homocysteine + Precorrin 2 (R03194, EC 2.1.1.107). Catalysed by uroporphyrin-III C-methyltransferase: cobA (ETW24_03565), cobA (ETW24_12340), cobA (ETW24_14135).
Step 2: Precorrin 2 => Precorrin 3A. S-Adenosyl-L-methionine + Precorrin 2 <=> S-Adenosyl-L-homocysteine + Precorrin 3A + H+ (R03948, EC 2.1.1.130). Catalysed by precorrin-2/cobalt-factor-2 C20-methyltransferase: ETW24_14100.
Step 3: Precorrin 3A => Precorrin 3B. Precorrin 3A + Oxygen + NADH + H+ <=> Precorrin 3B + NAD+ + H2O (R05217, EC 1.14.13.83). Catalysed by precorrin-3B synthase: cobG (ETW24_14090).
Step 4: Precorrin 3B => Precorrin 4. S-Adenosyl-L-methionine + Precorrin 3B <=> S-Adenosyl-L-homocysteine + Precorrin 4 (R05180, EC 2.1.1.131). Catalysed by precorrin-3B C17-methyltransferase / cobalt-factor III methyltransferase: cobJ (ETW24_14105).
Step 5: Precorrin 4 => Precorrin 5. S-Adenosyl-L-methionine + Precorrin 4 <=> S-Adenosyl-L-homocysteine + Precorrin 5 (R05181, EC 2.1.1.133). Catalysed by precorrin-4/cobalt-precorrin-4 C11-methyltransferase: cobM (ETW24_14125).
Step 6: Precorrin 5 => Precorrin 6X. Precorrin 6X + Acetate + S-Adenosyl-L-homocysteine <=> Precorrin 5 + S-Adenosyl-L-methionine + H2O (R05219, EC 2.1.1.152). Catalysed by precorrin-6A synthase: ETW24_14140.
Step 7: Precorrin 6X => Precorrin 6Y. Precorrin 6Y + NADP+ <=> Precorrin 6X + NADPH + H+ (R05150, EC 1.3.1.54). Catalysed by precorrin-6A/cobalt-precorrin-6A reductase: ETW24_14110.
Step 8: Precorrin 6Y => Precorrin 8X. Reaction R05149. No gene is listed for this step.
Step 9: Precorrin 8X <=> Hydrogenobyrinate (R05177, EC 5.4.99.61). Catalysed by precorrin-8X/cobalt-precorrin-8 methylmutase: ETW24_14095.
Step 10: Hydrogenobyrinate => Hydrogenobyrinate a,c diamide. Hydrogenobyrinate + 2 L-Glutamine + 2 ATP + 2 H2O <=> Hydrogenobyrinate a,c diamide + 2 Orthophosphate + 2 L-Glutamate + 2 ADP (R05224, EC 6.3.5.9). Catalysed by cobyrinic acid a,c-diamide synthase: ETW24_14130.
Step 11: Hydrogenobyrinate a,c diamide => Cob(II)yrinate a,c diamide. Hydrogenobyrinate a,c diamide + Cobalt ion + ATP + H2O <=> Cob(II)yrinate a,c diamide + Orthophosphate + ADP + H+ (R05227, EC 6.6.1.2). Catalysed by cobaltochelatase CobN: cobN (ETW24_14085); cobaltochelatase CobS: cobS (ETW24_13085); cobaltochelatase CobT: cobT (ETW24_13090).

Reaction sequence 14 (genes listed for only part of it):
Step 1: GTP => 2,5-Diamino-6-(5-phospho-D-ribosylamino)pyrimidin-4(3H)-one. GTP + 4 H2O <=> Formate + 2,5-Diamino-6-(5-phospho-D-ribosylamino)pyrimidin-4(3H)-one + 2 Orthophosphate (R00425, EC 3.5.4.25). Catalysed by GTP cyclohydrolase II: ribA (ETW24_18750); 3,4-dihydroxy 2-butanone 4-phosphate synthase / GTP cyclohydrolase II: ribB (ETW24_13675).
Step 2: 2,5-Diamino-6-(5-phospho-D-ribosylamino)pyrimidin-4(3H)-one => 5-Amino-6-(5'-phosphoribosylamino)uracil. 2,5-Diamino-6-(5-phospho-D-ribosylamino)pyrimidin-4(3H)-one + H2O <=> 5-Amino-6-(5'-phosphoribosylamino)uracil + Ammonia (R03459, EC 3.5.4.26). Catalysed by diaminohydroxyphosphoribosylaminopyrimidine deaminase / 5-amino-6-(5-phosphoribosylamino)uracil reductase: ribD (ETW24_13705).
Step 3: 5-Amino-6-(5'-phosphoribosylamino)uracil => 5-Amino-6-(5'-phospho-D-ribitylamino)uracil. 5-Amino-6-(5'-phospho-D-ribitylamino)uracil + NADP+ <=> 5-Amino-6-(5'-phosphoribosylamino)uracil + NADPH + H+ (R03458, EC 1.1.1.193). Catalysed by diaminohydroxyphosphoribosylaminopyrimidine deaminase / 5-amino-6-(5-phosphoribosylamino)uracil reductase: ribD.
Step 4: 5-Amino-6-(5'-phospho-D-ribitylamino)uracil => 5-Amino-6-(1-D-ribitylamino)uracil. Reaction R07280. No gene is listed for this step.
Step 5: New starting compound: D-Ribulose 5-phosphate => L-3,4-Dihydroxybutan-2-one 4-phosphate. D-Ribulose 5-phosphate <=> L-3,4-Dihydroxybutan-2-one 4-phosphate + Formate (R07281, EC 4.1.99.12). Catalysed by 3,4-dihydroxy 2-butanone 4-phosphate synthase / GTP cyclohydrolase II: ribB.
Step 6: 5-Amino-6-(1-D-ribitylamino)uracil + L-3,4-Dihydroxybutan-2-one 4-phosphate => 6,7-Dimethyl-8-(D-ribityl)lumazine. 5-Amino-6-(1-D-ribitylamino)uracil + L-3,4-Dihydroxybutan-2-one 4-phosphate <=> 6,7-Dimethyl-8-(D-ribityl)lumazine + 2 H2O + Orthophosphate (R04457, EC 2.5.1.78). Catalysed by 6,7-dimethyl-8-ribityllumazine synthase: ETW24_13670, ETW24_20295.
Step 7: 6,7-Dimethyl-8-(D-ribityl)lumazine => Riboflavin. 2 6,7-Dimethyl-8-(D-ribityl)lumazine <=> Riboflavin + 5-Amino-6-(1-D-ribitylamino)uracil (R00066, EC 2.5.1.9). Catalysed by riboflavin synthase: ETW24_13685.
Step 8: Riboflavin => FMN. ATP + Riboflavin <=> ADP + FMN (R00549, EC 2.7.1.26). Catalysed by riboflavin kinase / FMN adenylyltransferase: ETW24_05985.

Name of this pathway: Biosynthesis of cofactors - Leisingera sp. NJS204
KEGG pathway lej01240
Class: Pathway map
